MetaCyc:geranylgeranyl diphosphate biosynthesis in an organism or community that the file does not name
Subsystem of Model Exported from COBRA Toolbox (emilpaulitz/PCM), a genome-scale metabolic model of an organism or community that the file does not name. It holds 14 reactions and 7 genes.

1. geranylgeranyl pyrophosphate synthetase d0 (GPPS_h_EXP_1), EC 2.5.1.29
   [PR0101] Isopentenyl_diphosphate + [PR010301] trans_trans-Farnesyl_diphosphate + 8.1596 prot_G00768 → Diphosphate, Pyrophosphate + Geranylgeranyl_diphosphate  (chloroplast)
   Genes: ATTaz_0_3G23740

2. geranylgeranyl_pyrophosphate_synthetase_d0 (reversible) (GPPS_h_REV_EXP_1), EC 2.5.1.29
   Diphosphate, Pyrophosphate + Geranylgeranyl_diphosphate + 8.1596 prot_G00768 → [PR0101] Isopentenyl_diphosphate + [PR010301] trans_trans-Farnesyl_diphosphate  (chloroplast)
   Genes: ATTaz_0_3G23740

3. geranylgeranyl pyrophosphate synthetase d0 (GPPS_h_EXP_2), EC 2.5.1.29
   [PR0101] Isopentenyl_diphosphate + [PR010301] trans_trans-Farnesyl_diphosphate + 8.16086 prot_G00697 → Diphosphate, Pyrophosphate + Geranylgeranyl_diphosphate  (chloroplast)
   Genes: ATTaz_0_3G23770

4. geranylgeranyl_pyrophosphate_synthetase_d0 (reversible) (GPPS_h_REV_EXP_2), EC 2.5.1.29
   Diphosphate, Pyrophosphate + Geranylgeranyl_diphosphate + 8.16086 prot_G00697 → [PR0101] Isopentenyl_diphosphate + [PR010301] trans_trans-Farnesyl_diphosphate  (chloroplast)
   Genes: ATTaz_0_3G23770

5. geranylgeranyl pyrophosphate synthetase d0 (GPPS_h_EXP_3), EC 2.5.1.29
   [PR0101] Isopentenyl_diphosphate + [PR010301] trans_trans-Farnesyl_diphosphate + 8.10101 prot_G00769 → Diphosphate, Pyrophosphate + Geranylgeranyl_diphosphate  (chloroplast)
   Genes: ATTaz_0_3G38320

6. geranylgeranyl_pyrophosphate_synthetase_d0 (reversible) (GPPS_h_REV_EXP_3), EC 2.5.1.29
   Diphosphate, Pyrophosphate + Geranylgeranyl_diphosphate + 8.10101 prot_G00769 → [PR0101] Isopentenyl_diphosphate + [PR010301] trans_trans-Farnesyl_diphosphate  (chloroplast)
   Genes: ATTaz_0_3G38320

7. geranylgeranyl pyrophosphate synthetase d0 (GPPS_h_EXP_4), EC 2.5.1.29
   [PR0101] Isopentenyl_diphosphate + [PR010301] trans_trans-Farnesyl_diphosphate + 8.45076 prot_G00952 → Diphosphate, Pyrophosphate + Geranylgeranyl_diphosphate  (chloroplast)
   Genes: ATTaz_0_4G43860

8. geranylgeranyl_pyrophosphate_synthetase_d0 (reversible) (GPPS_h_REV_EXP_4), EC 2.5.1.29
   Diphosphate, Pyrophosphate + Geranylgeranyl_diphosphate + 8.45076 prot_G00952 → [PR0101] Isopentenyl_diphosphate + [PR010301] trans_trans-Farnesyl_diphosphate  (chloroplast)
   Genes: ATTaz_0_4G43860

9. geranylgeranyl pyrophosphate synthetase d0 (GPPS_h_EXP_5), EC 2.5.1.29
   [PR0101] Isopentenyl_diphosphate + [PR010301] trans_trans-Farnesyl_diphosphate + 11.6275 prot_Q76FS5 → Diphosphate, Pyrophosphate + Geranylgeranyl_diphosphate  (chloroplast)
   Genes: At1g17050

10. geranylgeranyl_pyrophosphate_synthetase_d0 (reversible) (GPPS_h_REV_EXP_5), EC 2.5.1.29
   Diphosphate, Pyrophosphate + Geranylgeranyl_diphosphate + 11.6275 prot_Q76FS5 → [PR0101] Isopentenyl_diphosphate + [PR010301] trans_trans-Farnesyl_diphosphate  (chloroplast)
   Genes: At1g17050

11. geranylgeranyl pyrophosphate synthetase d0 (GPPS_h_EXP_6), EC 2.5.1.29
   [PR0101] Isopentenyl_diphosphate + [PR010301] trans_trans-Farnesyl_diphosphate + 11.2293 prot_Q8S948 → Diphosphate, Pyrophosphate + Geranylgeranyl_diphosphate  (chloroplast)
   Genes: At1g78510

12. geranylgeranyl_pyrophosphate_synthetase_d0 (reversible) (GPPS_h_REV_EXP_6), EC 2.5.1.29
   Diphosphate, Pyrophosphate + Geranylgeranyl_diphosphate + 11.2293 prot_Q8S948 → [PR0101] Isopentenyl_diphosphate + [PR010301] trans_trans-Farnesyl_diphosphate  (chloroplast)
   Genes: At1g78510

13. geranylgeranyl pyrophosphate synthetase d0 (GPPS_h_EXP_7), EC 2.5.1.29
   [PR0101] Isopentenyl_diphosphate + [PR010301] trans_trans-Farnesyl_diphosphate + 8.45076 prot_G00952 + 7.39722 prot_G01197 → Diphosphate, Pyrophosphate + Geranylgeranyl_diphosphate  (chloroplast)
   Genes: ATTaz_0_4G43860 and ATTaz_0_4G45490

14. geranylgeranyl_pyrophosphate_synthetase_d0 (reversible) (GPPS_h_REV_EXP_7), EC 2.5.1.29
   Diphosphate, Pyrophosphate + Geranylgeranyl_diphosphate + 8.45076 prot_G00952 + 7.39722 prot_G01197 → [PR0101] Isopentenyl_diphosphate + [PR010301] trans_trans-Farnesyl_diphosphate  (chloroplast)
   Genes: ATTaz_0_4G43860 and ATTaz_0_4G45490

Genes: ATTaz_0_3G23740, ATTaz_0_3G23770, ATTaz_0_3G38320, ATTaz_0_4G43860, At1g17050, At1g78510, ATTaz_0_4G45490